tRNA charging in Alistipes shahii WAL 8301
Subsystem of Generated by homology with MetaCyc database (JunGeng/Microbiota-D3), a genome-scale metabolic model of Alistipes shahii WAL 8301. It holds 17 reactions and 17 genes.

- ATP + L-lysine + LYS-tRNAs => AMP + Charged-LYS-tRNAs + diphosphate in the system. lysinemdashtRNA ligase (EC 6.1.1.6), encoded by lysS [WP_015547075.1].
- ATP + L-valine + VAL-tRNAs => AMP + Charged-VAL-tRNAs + diphosphate in the system. valinemdashtRNA ligase (EC 6.1.1.9), encoded by NQ492_RS03165 [WP_015547882.1].
- ATP + L-threonine + THR-tRNAs => AMP + Charged-THR-tRNAs + diphosphate in the system. threoninemdashtRNA ligase (EC 6.1.1.3), encoded by thrS [WP_022061636.1].
- ATP + L-glutamate + GLT-tRNAs => AMP + Charged-GLT-tRNAs + diphosphate in the system. glutamatemdashtRNA ligase;glutamyl-tRNAGlu synthetase (EC 6.1.1.17), encoded by gltX [WP_044054123.1].
- L-asparagine + ASN-tRNAs + ATP => AMP + Charged-ASN-tRNAs + diphosphate in the system. asparaginemdashtRNA ligase;asparaginyl-tRNA synthetase (EC 6.1.1.22), encoded by asnS [WP_015547951.1].
- ATP + ALA-tRNAs + L-methionine => AMP + Charged-MET-tRNAs + diphosphate in the system. methioninemdashtRNA ligase (EC 6.1.1.10), encoded by metG [WP_015546899.1].
- ATP + L-tryptophan + TRP-tRNAs => AMP + Charged-TRP-tRNAs + diphosphate in the system. tryptophanmdashtRNA ligase (EC 6.1.1.2), encoded by trpS [WP_015547875.1].
- ATP + L-glutamine + GLN-tRNAs => AMP + Charged-GLN-tRNAs + diphosphate in the system. glutaminyl-tRNA synthetase;glutaminemdashtRNA ligase (EC 6.1.1.18), encoded by NQ492_RS01065 [WP_015546565.1].
- ASP-tRNAs + ATP + L-aspartate => AMP + Charged-ASP-tRNAs + diphosphate in the system. aspartyl-tRNAAsp synthetase;aspartatemdashtRNA ligase;aspartyl-tRNA synthetase (EC 6.1.1.12), encoded by aspS [WP_015547572.1].
- ATP + ALA-tRNAs + L-methionine => AMP + L-methionyl-tRNA(fMet) + diphosphate in the system. methioninemdashtRNA ligase (EC 6.1.1.10), encoded by metG [WP_015546899.1].
- ALA-tRNAs + ATP + L-alanine => AMP + Charged-ALA-tRNAs + diphosphate in the system. alaninemdashtRNA ligase (EC 6.1.1.7), encoded by WP_015545991.1.
- ATP + L-phenylalanine + PHE-tRNAs => AMP + Charged-PHE-tRNAs + diphosphate in the system. phenylalaninemdashtRNA ligase (EC 6.1.1.20), encoded by pheT [WP_015546124.1] or pheS [WP_015546893.1].
- ATP + L-leucine + LEU-tRNAs => AMP + Charged-LEU-tRNAs + diphosphate in the system. leucinemdashtRNA ligase (EC 6.1.1.4), encoded by leuS [WP_015547045.1].
- ATP + L-tyrosine + TYR-tRNAs => AMP + Charged-TYR-tRNAs + diphosphate in the system. tyrosinemdashtRNA ligase (EC 6.1.1.1), encoded by tyrS [WP_015547318.1].
- ATP + L-serine + SER-tRNAs => AMP + Charged-SER-tRNAs + diphosphate in the system. L-serine:tRNASer ligase (AMP-forming);seryl-tRNAser synthetase (EC 6.1.1.11), encoded by serS [WP_015547591.1].
- ATP + L-cysteine + CYS-tRNAs => AMP + Charged-CYS-tRNAs + diphosphate in the system. cysteinemdashtRNA ligase (EC 6.1.1.16), encoded by cysS [WP_015547581.1].
- L-arginine + ARG-tRNAs + ATP => AMP + Charged-ARG-tRNAs + diphosphate in the system. argininemdashtRNA ligase (EC 6.1.1.19), encoded by argS [WP_015547745.1].

Genes: lysS, NQ492_RS03165, thrS, gltX, asnS, metG, trpS, NQ492_RS01065, aspS, WP_015545991.1, pheT, pheS, leuS, tyrS, serS, cysS, argS